AGORA2 Escherichia coli KTE180: Glyoxylate and dicarboxylate metabolism
Organism: Escherichia coli KTE180
20 reactions and 44 genes.

- 2-Hydroxy-3-oxoadipate + CO2 <-> 2-Oxoglutarate + glyoxylate + H+ in the cytosol. 2-Hydroxy-3-oxoadipate glyoxylate-lyase (carboxylating), encoded by WKY_RS12040.
- 2 glyoxylate + H+ -> 2-Hydroxy-3-oxopropanoate + CO2 in the cytosol. glyoxalate carboligase (EC 4.1.1.47), encoded by WP_001331491.1 or WKY_RS21425.
- 3-hydroxypyruvate <-> 2-Hydroxy-3-oxopropanoate in the cytosol. hydroxypyruvate isomerase (EC 5.3.1.22), encoded by WP_000943566.1 or WP_001051315.1 or WKY_RS09860 or WKY_RS21420 or WKY_RS01205.
- 2-Hydroxy-3-oxopropanoate + H+ + NADH -> D-glycerate + NAD+ in the cytosol. tartronate semialdehyde reductase irreversible, encoded by (WKY_RS21415 or WKY_RS01210 or WKY_RS07755 or WP_001363040.1 or WP_001020468.1 or WP_000765828.1) or (WKY_RS07755 or WKY_RS01210 or WKY_RS21415 or WP_000765828.1 or WP_001020468.1 or WP_001363040.1).
- ATP + D-glycerate -> D-Glycerate 2-phosphate + ADP + H+ in the cytosol. Glycerate Kinase (EC 2.7.1.165, 2.7.1.31), encoded by WKY_RS15490 or WKY_RS11365 or WP_001296097.1.
- 2-Hydroxy-3-oxopropanoate + H+ + NADPH <-> D-glycerate + NADP+ in the cytosol. tartronate semialdehyde reductase, NADP (EC 1.1.1.60), encoded by (WP_001020468.1 or WP_000765828.1 or WP_001363040.1 or WKY_RS07755 or WKY_RS21415 or WKY_RS01210) or (WKY_RS21415 or WKY_RS01210 or WKY_RS07755 or WP_000765828.1 or WP_001020468.1 or WP_001363040.1).
- glyoxylate + H2O + NAD+ -> 2 H+ + NADH + oxalate(2-) in the cytosol. Glyoxylate Oxidase, encoded by WP_000153502.1 or WP_000115979.1 or WP_000183978.1 or WP_001075678.1.
- CoA + H+ + L-malate <-> Acetyl-CoA + glyoxylate + H2O in the cytosol. Glyoxylate synthase, reversible (EC 2.3.3.9), encoded by 1169404.3.3270_45.peg or 1169404.3.4390_44.peg.
- Formate + NAD+ -> CO2 + NADH in the cytosol. Formate Dehydrogenase (EC 1.2.1.2), encoded by WKY_RS16425 or (WKY_RS16440 or WKY_RS16435) or WKY_RS16430 or WKY_RS15980 or (WKY_RS03730 or WKY_RS03735) or WKY_RS03745 or WKY_RS03740 or WKY_RS03725.
- glycolaldehyde + H2O + NAD+ <-> glycolate + 2 H+ + NADH in the cytosol. Glycolaldehyde dehydrogenase (EC 1.2.1.21), encoded by WKY_RS16675.
- glycolate + O2 -> glyoxylate + Hydrogen peroxide in the cytosol. Glycolate oxidase (EC 1.1.3.15), encoded by unknown gene and WKY_RS08520.
- glycolate + Ubiquinone-8 -> glyoxylate + Ubiquinol-8 in the cytosol. Glycolate oxidase (EC 1.1.3.15), encoded by WKY_RS08525 and WKY_RS08520 and WKY_RS08530.
- glycolate + Menaquinone 8 -> glyoxylate + Menaquinol 8 in the cytosol. Glycolate oxidase (EC 1.1.3.15), encoded by WKY_RS08525 and WKY_RS08520 and WKY_RS08530.
- 2-Demethylmenaquinone 8 + glycolate -> 2-Demethylmenaquinol 8 + glyoxylate in the cytosol. Glycolate oxidase (EC 1.1.3.15), encoded by WKY_RS08520 and WKY_RS08530 and WKY_RS08525.
- H+ + (S)-lactaldehyde + NADH <-> (S)-propane-1,2-diol + NAD+ in the cytosol. lacaldehyde reductase (S-propane-1,2-diol forming) (EC 1.1.1.77), encoded by (WKY_RS09575 or WP_001363011.1) or (WKY_RS09575 or WP_001363011.1).
- 2-phosphonatoglycolate(3-) + H2O -> glycolate + phosphate in the cytosol. Phosphoglycolate Phosphatase (EC 3.1.3.18), encoded by WKY_RS06440 or WP_001031712.1.
- H+ + L-tartrate -> CO2 + D-glycerate in the cytosol. (R,R)-tartrate carboxy-lyase (D-glycerate-forming), irreversible, encoded by WKY_RS0124950 and WKY_RS0124950.
- L-tartrate -> H2O + Oxaloacetate in the cytosol. L(+)-tartrate dehydratase (EC 4.2.1.32), encoded by WKY_RS08020 or WKY_RS08025.
- NAD+ + L-tartrate <-> H+ + NADH + Oxaloglycolate in the cytosol. tartrate dehydrogenase (EC 1.1.1.93), encoded by (WKY_RS0124950 and WKY_RS0124950) or WKY_RS0124950.
- NAD+ + meso-Tartrate <-> H+ + NADH + Oxaloglycolate in the cytosol. meso-Tartaric acid:NAD+ oxidoreductase (EC 1.1.1.93), encoded by (WKY_RS0124950 and WKY_RS0124950) or WKY_RS0124950.

Genes: WKY_RS12040, WKY_RS16425, WKY_RS16440, WKY_RS16435, WKY_RS16430, WKY_RS15980, WKY_RS03730, WKY_RS03735, WKY_RS03745, WKY_RS03740, WKY_RS03725, WKY_RS16675, WP_001331491.1, WKY_RS21425, WP_000153502.1, WP_000115979.1, WP_000183978.1, WP_001075678.1, 1169404.3.3270_45.peg, 1169404.3.4390_44.peg, WKY_RS15490, WKY_RS11365, WP_001296097.1, WKY_RS08520, WKY_RS08525, WKY_RS08530, WP_000943566.1, WP_001051315.1, WKY_RS09860, WKY_RS21420, WKY_RS01205, WKY_RS09575, WP_001363011.1, WKY_RS06440, WP_001031712.1, WKY_RS0124950, WKY_RS08020, WKY_RS08025, WKY_RS21415, WKY_RS01210, WKY_RS07755, WP_001363040.1, WP_001020468.1, WP_000765828.1